Alternate Carbon Metabolism in an organism or community that the file does not name
Subsystem of SRR9205807.asm1 (Gibbons-Lab/2021_microbiome_course_data), a genome-scale metabolic model of an organism or community that the file does not name. It holds 94 reactions and 75 genes.
The model file names no subsystems; reactions are grouped by the subsystem or pathway that their identifiers have in BiGG, VMH, KEGG or MetaCyc, so a group may be only a fragment of its pathway.

- (S)-Propane-1,2-diol [extracellular space] ⇌ (S)-Propane-1,2-diol [cytosol]. S-Propane-1,2-diol facilitated transport, no gene assigned. MetaNetX MNXR94684.
- H+ + L-Lactaldehyde + Nicotinamide adenine dinucleotide - reduced ⇌ (S)-Propane-1,2-diol + Nicotinamide adenine dinucleotide in the cytosol. Lacaldehyde reductase (S-propane-1,2-diol forming) (EC 1.1.1.77), encoded by k141_33_23. Rhea 15933, 15934; KEGG R02258; MetaNetX MNXR95714.
- (S)-Propane-1,2-diol → H2O + Propanal in the cytosol. Propanediol dehydratase (EC 4.2.1.28), no gene assigned. MetaNetX MNXR103104.
- H2O + Nicotinamide adenine dinucleotide phosphate + Propanal → 2 H+ + Nicotinamide adenine dinucleotide phosphate - reduced + Propionate (n-C3:0) in the cytosol. Aldehyde dehydrogenase (propanal, NADP), encoded by k141_25_30. MetaNetX MNXR95754.
- ATP + Coenzyme A + Propionate (n-C3:0) → ADP + Phosphate + Propanoyl-CoA in the cytosol. Acetate-CoA ligase (ADP-forming) (EC 6.2.1.13), encoded by k141_2_161. MetaNetX MNXR95221.
- Propanoyl-CoA + Succinate → Propionate (n-C3:0) + Succinyl-CoA in the cytosol. Propanoyl-CoA: succinate CoA-transferase (EC 2.8.3.1), encoded by k141_51_32. MetaNetX MNXR103103.
- ADP + Propanoyl phosphate ⇌ ATP + Propionate (n-C3:0) in the cytosol. Propionate kinase (EC 2.7.2.15), encoded by k141_9_61. MetaNetX MNXR95897.
- Succinyl-CoA → (S)-Methylmalonyl-CoA in the cytosol. Methylmalonyl-CoA mutase, encoded by k141_25_29. MetaNetX MNXR101660.
- H+ + (S)-Methylmalonyl-CoA → CO2 + Propanoyl-CoA in the cytosol. Methylmalonyl-CoA decarboxylase (EC 4.1.1.41, 4.1.1.9), encoded by k141_40_104. Rhea 21396, 21397; KEGG R00923; MetaNetX MNXR101656.
- Phosphate + Propanoyl-CoA → Coenzyme A + Propanoyl phosphate in the cytosol. Phosphate acetyltransferase (EC 2.3.1.222, 2.3.1.8), encoded by k141_22_40. Rhea 28046, 28047; KEGG R00921; MetaNetX MNXR102416.
- (R)-Methylmalonyl-CoA ⇌ (S)-Methylmalonyl-CoA in the cytosol. Methylmalonyl-CoA epimerase (EC 5.1.99.1), encoded by k141_40_105. Rhea 20553, 20554; KEGG R02765; MetaNetX MNXR101657.
- Succinyl-CoA → (R)-Methylmalonyl-CoA in the cytosol. Methylmalonyl-CoA mutase (EC 5.4.99.2), encoded by k141_25_29 or (k141_25_28 and k141_25_29). Rhea 22888, 22889; KEGG R00833; MetaNetX MNXR101661.
- 3-Methylbutanoic acid + Succinyl-CoA ⇌ Isovaleryl-CoA + Succinate in the cytosol. 3-oxoacid CoA-transferase (Succinyl-CoA: 3-methylbutanoate), encoded by k141_39_4 or k141_51_32. MetaNetX MNXR102149.
- 3-Hydroxypropanal + H+ + Nicotinamide adenine dinucleotide phosphate - reduced ⇌ 1,3-Propanediol + Nicotinamide adenine dinucleotide phosphate in the cytosol. 1,3-propanediol dehydrogenase, encoded by k141_25_30.
- 1,4-alpha-D-glucan → Maltohexaose in the cytosol. Alpha-amylase, encoded by k141_33_234. MetaNetX MNXR95153.
- Maltose + Maltohexaose → D-Glucose + Maltoheptaose in the cytosol. Amylomaltase (maltohexaose) (EC 2.4.1.25), encoded by k141_29_18. MetaNetX MNXR95803.
- H2O + Maltoheptaose → D-Glucose + Maltohexaose in the cytosol. Maltodextrin glucosidase (maltoheptaose) (EC 3.2.1.20), encoded by k141_29_28. MetaNetX MNXR101623.
- H2O + Maltohexaose → D-Glucose + Maltopentaose in the cytosol. Maltodextrin glucosidase (maltohexaose) (EC 3.2.1.20), encoded by k141_29_28. MetaNetX MNXR101622.
- Maltose + Maltopentaose → D-Glucose + Maltohexaose in the cytosol. Amylomaltase (maltopentaose) (EC 2.4.1.25), encoded by k141_29_18. MetaNetX MNXR95802.
- H2O + Maltopentaose → D-Glucose + Maltotetraose in the cytosol. Maltodextrin glucosidase (maltopentaose) (EC 3.2.1.20, 3.2.1.74), encoded by k141_29_28. MetaNetX MNXR101621.
- Maltose + Maltotetraose → D-Glucose + Maltopentaose in the cytosol. Amylomaltase (maltotetraose) (EC 2.4.1.25), encoded by k141_29_18. MetaNetX MNXR95801.
- H2O + Maltotetraose → D-Glucose + Maltotriose in the cytosol. Maltodextrin glucosidase (maltotetraose), encoded by k141_29_28. MetaNetX MNXR101620.
- Maltose + Maltotriose → D-Glucose + Maltotetraose in the cytosol. Amylomaltase (maltotriose) (EC 2.4.1.25), encoded by k141_29_18. MetaNetX MNXR95800.
- H2O + Maltotriose → D-Glucose + Maltose in the cytosol. Maltodextrin glucosidase (maltotriose) (EC 3.2.1.20), encoded by k141_20_53 or k141_29_28. MetaNetX MNXR101619.
- Trehalose ⇌ Maltose in the cytosol. Maltose trehalose isomerase (EC 5.4.99.16), encoded by k141_29_26. Rhea 15145, 15146; KEGG R01557, R06218; MetaNetX MNXR101757.
- N-acetylmuramate 6-phosphate + H2O → N-Acetyl-D-glucosamine 6-phosphate + D-Lactate in the cytosol. N-acetylmuramate 6-phosphate hydrolase (EC 4.2.1.126), encoded by k141_25_24. Rhea 26410, 26411; KEGG R08555; MetaNetX MNXR95273.
- N-Acetyl-D-mannosamine 6-phosphate ⇌ N-Acetyl-D-glucosamine 6-phosphate in the cytosol. N-acetylmannosamine 6-phosphate epimerase (EC 5.1.3.9), no gene assigned. Rhea 25257, 25258; KEGG R02087; MetaNetX MNXR95804.
- Methanol + Nicotinamide adenine dinucleotide ⇌ Formaldehyde + H+ + Nicotinamide adenine dinucleotide - reduced in the cytosol. Alcohol dehydrogenase (methanol) (EC 1.1.1.244), encoded by k141_33_23 or k141_67_38. Rhea 19401, 19402; KEGG R00605; MetaNetX MNXR95708.
- D-Glyceraldehyde + H+ + Nicotinamide adenine dinucleotide - reduced ⇌ Glycerol + Nicotinamide adenine dinucleotide in the cytosol. Alcohol dehydrogenase (glycerol) (EC 1.1.1.21, 1.1.1.72), encoded by k141_2_75 or k141_33_23. Rhea 30027, 30028; KEGG R01036; MetaNetX MNXR95709.
- ATP + Glycerol → ADP + Glycerol 3-phosphate + H+ in the cytosol. Glycerol kinase (EC 2.7.1.30), encoded by k141_58_76. Rhea 21644, 21645; KEGG R00847; MetaNetX MNXR100348.
- Glycerol 3-phosphate + Nicotinamide adenine dinucleotide phosphate ⇌ Dihydroxyacetone phosphate + H+ + Nicotinamide adenine dinucleotide phosphate - reduced in the cytosol. Glycerol-3-phosphate dehydrogenase (NADP) (EC 1.1.1.94), encoded by k141_2_208. Rhea 11096, 11097; KEGG R00844; MetaNetX MNXR99877.
- Dihydroxyacetone phosphate + H2O → Dihydroxyacetone + Phosphate in the cytosol. Alkaline phosphatase (EC 3.1.3.1, 3.1.3.2), encoded by k141_40_20 or k141_64_8 or k141_67_63. Rhea 51728, 51729; KEGG R01010; MetaNetX MNXR95764.
- Dihydroxyacetone + Phosphoenolpyruvate → Dihydroxyacetone phosphate + Pyruvate in the cytosol. Dihydroxyacetone phosphotransferase (EC 2.7.1.121), encoded by k141_27_62 or (k141_27_61 and k141_27_62). Rhea 18381, 18382; KEGG R01012; MetaNetX MNXR97364.
- L-Rhamnulose 1-phosphate ⇌ Dihydroxyacetone phosphate + L-Lactaldehyde in the cytosol. Rhamnulose-1-phosphate aldolase (EC 4.1.2.19), encoded by k141_33_21 or k141_33_25. Rhea 19689, 19690; KEGG R02263; MetaNetX MNXR104043.
- D-Tagatose 1,6-biphosphate ⇌ Dihydroxyacetone phosphate + Glyceraldehyde 3-phosphate in the cytosol. Tagatose-bisphosphate aldolase (EC 4.1.2.40), encoded by k141_62_273. Rhea 22948, 22949; KEGG R01069; MetaNetX MNXR104798.
- Butanol + Nicotinamide adenine dinucleotide ⇌ Butanal + H+ + Nicotinamide adenine dinucleotide - reduced in the cytosol. Alcohol dehydrogenase (butanol) (EC 1.1.1.-), encoded by k141_33_23. Rhea 33199, 33200; KEGG R03544; MetaNetX MNXR95728.
- Butanal + H2O + Nicotinamide adenine dinucleotide → Butyrate (n-C4:0) + 2 H+ + Nicotinamide adenine dinucleotide - reduced in the cytosol. Aldehyde dehydrogenase (butanal, NAD), no gene assigned. MetaNetX MNXR95755.
- Acetyl-CoA + Butyrate (n-C4:0) → Acetate + Butanoyl-CoA in the cytosol. Acetyl-CoA:butyrate-CoA transferase (EC 2.8.3.8), no gene assigned. MetaNetX MNXR96217.
- N-Acetyl-D-mannosamine + ATP → N-Acetyl-D-mannosamine 6-phosphate + ADP + H+ in the cytosol. N-acetyl-D-mannosamine kinase (EC 2.7.1.60), encoded by k141_62_203. Rhea 25253, 25254; KEGG R02705; MetaNetX MNXR95805.
- L-Arabinose ⇌ L-Ribulose in the cytosol. L-arabinose isomerase (EC 5.3.1.4, 5.3.1.5), no gene assigned. MetaNetX MNXR95922.
- ATP + L-Ribulose → ADP + H+ + L-Ribulose 5-phosphate in the cytosol. L-ribulokinase (L-ribulose) (EC 2.7.1.16), encoded by k141_58_147. Rhea 22072, 22073; KEGG R02439; MetaNetX MNXR103433.
- L-Ribulose 5-phosphate ⇌ D-Xylulose 5-phosphate in the cytosol. L-ribulose-phosphate 4-epimerase (EC 5.1.3.4), encoded by k141_22_17. Rhea 22368, 22369; KEGG R05850; MetaNetX MNXR103434.
- 6-Phospho-beta-D-glucosyl-(1,4)-D-glucose + H2O → D-Glucose 6-phosphate + D-Glucose in the cytosol. 6-phospho-beta-glucosidase, no gene assigned. MetaNetX MNXR96242.
- D-Glucose 1-phosphate ⇌ D-Glucose 6-phosphate in the cytosol. Phosphoglucomutase (EC 5.4.2.2, 5.4.2.5, 5.4.2.8), encoded by k141_40_20 or k141_40_61 or k141_58_187 or k141_58_22. KEGG R08639; MetaNetX MNXR102548.
- Cyclic diguanosine monophosphate + H2O → 5-Phosphoguanylyl(3->5)guanosine + H+ in the cytosol. 3,5-cyclic-nucleotide phosphodiesterase, encoded by k141_62_194 or k141_62_202 or k141_62_54 or k141_62_67. MetaNetX MNXR96524.
- D-tartrate → H2O + Oxaloacetate in the cytosol. D(-)-tartrate dehydratase (EC 4.2.1.81), encoded by k141_62_274. Rhea 18289, 18290; KEGG R00340; MetaNetX MNXR97802.
- D-Fructose 1-phosphate + H2O → D-Fructose + Phosphate in the cytosol. D-fructose 1-phosphate phosphatase, encoded by k141_40_20.
- ATP + D-Fructose → ADP + D-Fructose 6-phosphate + H+ in the cytosol. Hexokinase (D-fructose:ATP) (EC 2.7.1.1, 2.7.1.4), encoded by k141_2_107 or k141_62_118 or k141_62_203 or k141_62_227. KEGG R00867; MetaNetX MNXR100614.
- D-Fructose 6-phosphate + H2O → D-Fructose + Phosphate in the cytosol. D-fructose 6-phosphate phosphatase, encoded by k141_40_20. MetaNetX MNXR99077.
- D-Mannitol 1-phosphate + Nicotinamide adenine dinucleotide ⇌ D-Fructose 6-phosphate + H+ + Nicotinamide adenine dinucleotide - reduced in the cytosol. Mannitol-1-phosphate 5-dehydrogenase (EC 1.1.1.17), encoded by k141_58_15. Rhea 19661, 19662; KEGG R02703; MetaNetX MNXR101311.
- D-Mannose 6-phosphate ⇌ D-Fructose 6-phosphate in the cytosol. Mannose-6-phosphate isomerase (EC 5.3.1.8), encoded by k141_29_14 or k141_67_8. KEGG R01819; MetaNetX MNXR101382.
- Nicotinamide adenine dinucleotide + D-Sorbitol 6-phosphate ⇌ D-Fructose 6-phosphate + H+ + Nicotinamide adenine dinucleotide - reduced in the cytosol. Sorbitol-6-phosphate dehydrogenase (EC 1.1.1.140), no gene assigned. Rhea 19837, 19838; KEGG R05607; MetaNetX MNXR104285.
- H2O + Sucrose 6-phosphate → D-Fructose + D-Glucose 6-phosphate in the cytosol. Beta-fructofuranosidase (EC 3.2.1.26), no gene assigned. KEGG R03921; MetaNetX MNXR99590.
- ATP + D-Fructose 1-phosphate → ADP + D-Fructose 1,6-bisphosphate + H+ in the cytosol. Fructose-1-phosphate kinase (EC 2.7.1.56), encoded by k141_62_227. Rhea 14213, 14214; MetaNetX MNXR99652.
- D-Glucosamine 6-phosphate + H2O → D-Fructose 6-phosphate + Ammonium in the cytosol. Glucosamine-6-phosphate deaminase (EC 3.5.99.6), encoded by k141_67_4 or k141_67_5. KEGG R00765; MetaNetX MNXR99905.
- Beta D-Galactose → D-Galactose in the periplasm. Aldose-1-epimerase (EC 5.1.3.3), encoded by k141_39_22. Rhea 28675, 28676; MetaNetX MNXR99987.
- H2O + Melibiose → D-Galactose + D-Glucose in the cytosol. A-galactosidase (melibiose) (EC 3.2.1.22), encoded by k141_33_53. MetaNetX MNXR138470.
- ATP + D-Galactose ⇌ ADP + Alpha-D-Galactose 1-phosphate + H+ in the cytosol. Galactokinase (EC 2.7.1.6), encoded by k141_22_6. Rhea 13553, 13554; KEGG R01092; MetaNetX MNXR99985.
- Alpha-D-Galactose 1-phosphate + UDPglucose ⇌ D-Glucose 1-phosphate + UDPgalactose in the cytosol. UDPglucose--hexose-1-phosphate uridylyltransferase (EC 2.7.7.12), no gene assigned. Rhea 13989, 13990; KEGG R00955; MetaNetX MNXR143436.
- UDPglucose ⇌ UDPgalactose in the cytosol. UDPglucose 4-epimerase (EC 5.1.3.2), encoded by k141_20_122 or k141_33_149 or k141_62_51. Rhea 22168, 22169; KEGG R00291; MetaNetX MNXR143428.
- Galactitol 1-phosphate + Nicotinamide adenine dinucleotide ⇌ H+ + Nicotinamide adenine dinucleotide - reduced + D-Tagatose 6-phosphate in the cytosol. Galactitol-1-phosphate dehydrogenase (EC 1.1.1.251), no gene assigned. KEGG R05571; MetaNetX MNXR100275.
- ATP + D-Tagatose 6-phosphate → ADP + H+ + D-Tagatose 1,6-biphosphate in the cytosol. Phosphofructokinase (EC 2.7.1.11, 2.7.1.144, 2.7.1.56), encoded by k141_2_106 or k141_40_144. Rhea 12420, 12421; KEGG R03236; MetaNetX MNXR102509.
- Glycolate + Ubiquinone-8 → Glyoxylate + Ubiquinol-8 in the cytosol. Glycolate oxidase, no gene assigned. MetaNetX MNXR100339.
- ATP + D-Mannose → ADP + H+ + D-Mannose 6-phosphate in the cytosol. Hexokinase (D-mannose:ATP) (EC 2.7.1.1, 2.7.1.7), no gene assigned. Rhea 11028, 11029; KEGG R01326; MetaNetX MNXR95795.
- D-Mannose 1-phosphate ⇌ D-Mannose 6-phosphate in the cytosol. Phosphomannomutase (EC 5.4.2.8), encoded by k141_58_187 or k141_58_22. Rhea 11140, 11141; KEGG R01818; MetaNetX MNXR101729.
- Hydroxypyruvate ⇌ 2-Hydroxy-3-oxopropanoate in the cytosol. Hydroxypyruvate isomerase (EC 5.3.1.22), no gene assigned. Rhea 11952, 11953; KEGG R01394; MetaNetX MNXR100692.
- 2-Hydroxy-3-oxopropanoate + H+ + Nicotinamide adenine dinucleotide - reduced ⇌ (R)-Glycerate + Nicotinamide adenine dinucleotide in the cytosol. Tartronate semialdehyde reductase (EC 1.1.1.60), no gene assigned. Rhea 18845, 18846; KEGG R01745; MetaNetX MNXR100682.
- H+ + Hydroxypyruvate + Nicotinamide adenine dinucleotide - reduced → (R)-Glycerate + Nicotinamide adenine dinucleotide in the cytosol. Hydroxypyruvate reductase (NADH) (EC 1.1.1.26, 1.1.1.29, 1.1.1.81), encoded by k141_2_170 or k141_40_55 or k141_58_116 or k141_62_384. Rhea 17905, 17906; KEGG R01388; MetaNetX MNXR100325.
- H+ + Hydroxypyruvate + Nicotinamide adenine dinucleotide phosphate - reduced → (R)-Glycerate + Nicotinamide adenine dinucleotide phosphate in the cytosol. Hydroxypyruvate reductase (NADPH) (EC 1.1.1.79, 1.1.1.81), encoded by k141_58_116. Rhea 18657, 18658; KEGG R01392; MetaNetX MNXR100336.
- H2O + Lactose → D-Galactose + D-Glucose in the cytosol. B-galactosidase (EC 3.2.1.108, 3.2.1.23), encoded by k141_20_46 or k141_59_68. Rhea 10076, 10077; KEGG R01100, R06114; MetaNetX MNXR101000.
- H2O + Lactose → D-Galactose + D-Glucose in the periplasm. B-galactosidase (EC 3.2.1.108, 3.2.1.23), encoded by k141_59_69 or k141_62_255. Rhea 10076, 10077; KEGG R01100, R06114; MetaNetX MNXR101000.
- L-Lyxose → L-Xylulose in the cytosol. Lyxose isomerase (EC 5.3.1.-), encoded by k141_33_22. KEGG R01906; MetaNetX MNXR138561.
- ATP + L-Xylulose → ADP + H+ + L-Xylulose 5-phosphate in the cytosol. L-xylulokinase (EC 2.7.1.53), encoded by k141_58_147. Rhea 18869, 18870; KEGG R01901; MetaNetX MNXR138925.
- L-Xylulose 5-phosphate → L-Ribulose 5-phosphate in the cytosol. L-xylulose 5-phosphate 3-epimerase (EC 5.-.-.-, 5.1.3.22), no gene assigned. Rhea 18497, 18498; KEGG R03244; MetaNetX MNXR105224.
- 2-Oxobutanoate + Coenzyme A → Formate + Propanoyl-CoA in the cytosol. 2-Oxobutanoate formate lyase (EC 2.3.1.54), encoded by k141_39_17 or k141_39_18 or k141_62_236 or (k141_39_17 and k141_39_18) or (k141_39_18 and k141_62_235) or (k141_62_235 and k141_62_236). Rhea 28054, 28055; KEGG R06987; MetaNetX MNXR102135.
- H+ + D-Lactaldehyde + Nicotinamide adenine dinucleotide phosphate - reduced → (R)-Propane-1,2-diol + Nicotinamide adenine dinucleotide phosphate in the cytosol. Propane-1,2-diol:NADP+ 1-oxidoreductase (EC 1.1.1), encoded by k141_20_95 or k141_58_113. MetaNetX MNXR103108.
- Alpha-D-Ribose 1-phosphate ⇌ Alpha-D-Ribose 5-phosphate in the cytosol. Phosphopentomutase (EC 5.4.2.2, 5.4.2.7), encoded by k141_58_187 or k141_58_22. MetaNetX MNXR103115.
- 2-Deoxy-D-ribose 1-phosphate ⇌ 2-Deoxy-D-ribose 5-phosphate in the cytosol. Phosphopentomutase 2 (deoxyribose) (EC 5.4.2.7), no gene assigned. Rhea 25205, 25206; KEGG R02749; MetaNetX MNXR103116.
- 2-Deoxy-D-ribose 5-phosphate → Acetaldehyde + Glyceraldehyde 3-phosphate in the cytosol. Deoxyribose-phosphate aldolase (EC 4.1.2.4), encoded by k141_62_139. Rhea 12821, 12822; KEGG R01066; MetaNetX MNXR97787.
- Acetaldehyde + H2O + Nicotinamide adenine dinucleotide phosphate → Acetate + 2 H+ + Nicotinamide adenine dinucleotide phosphate - reduced in the cytosol. Aldehyde dehydrogenase (acetaldehyde, NADP) (EC 1.2.1.-, 1.2.1.4, 1.2.1.5), encoded by k141_25_30. Rhea 25298, 25299; KEGG R00711; MetaNetX MNXR95750.
- L-Rhamnose ⇌ L-Rhamnulose in the cytosol. L-rhamnose isomerase (EC 5.3.1.14), encoded by k141_33_22. Rhea 23160, 23161; KEGG R02437; MetaNetX MNXR104038.
- ATP + L-Rhamnulose → ADP + H+ + L-Rhamnulose 1-phosphate in the cytosol. Rhamnulokinase (EC 2.7.1.5), encoded by k141_33_21. Rhea 20117, 20118; KEGG R03014; MetaNetX MNXR104039.
- H2O + D-Ribulose 5-phosphate → Phosphate + D-Ribulose in the cytosol. Ribulose-5-Phosphate Phosphatase, encoded by k141_40_20.
- H2O + Sucrose → D-Fructose + D-Glucose in the cytosol. Sucrose hydrolyzing enzyme (EC 2.4.1.10, 2.4.1.4, 2.4.1.9, 3.2.1.10, 3.2.1.20, 3.2.1.26, 3.2.1.48), encoded by k141_29_27 or k141_29_28. KEGG R00801, R06087; MetaNetX MNXR104638.
- H2O + Alpha,alpha'-Trehalose 6-phosphate → D-Glucose 6-phosphate + D-Glucose in the cytosol. Trehalose-6-phosphate hydrolase (EC 3.2.1.122, 3.2.1.93), encoded by k141_29_26 or k141_29_28. Rhea 23008, 23009; KEGG R00837, R06113; MetaNetX MNXR104925.
- H2O + Alpha,alpha'-Trehalose 6-phosphate → Phosphate + Trehalose in the cytosol. Trehalose-phosphatase (EC 3.1.3.12), encoded by k141_9_61. Rhea 23420, 23421; KEGG R02778, R06228; MetaNetX MNXR104926.
- H2O + UDPglucose → D-Glucose 1-phosphate + 2 H+ + UMP in the periplasm. UDPglucose pyrophosphohydrolase (EC 3.6.1.45, 3.6.1.8, 3.6.1.9), no gene assigned. Rhea 29555, 29556; KEGG R00287; MetaNetX MNXR143430.
- Flavin adenine dinucleotide oxidized + Pentanoyl-CoA ⇌ Flavin adenine dinucleotide reduced + Pent-2-enoyl-CoA in the cytosol. Acyl-CoA dehydrogenase (pentanoyl-CoA), encoded by k141_40_154. Rhea 43456, 43457; MetaNetX MNXR105196.
- D-Xylose ⇌ D-Xylulose in the cytosol. Xylose isomerase (EC 5.3.1.5), no gene assigned. Rhea 22816, 22817; KEGG R01432; MetaNetX MNXR105253.
- ATP + D-Xylulose → ADP + H+ + D-Xylulose 5-phosphate in the cytosol. Xylulokinase (EC 2.7.1.17), encoded by k141_58_147. Rhea 10964, 10965; KEGG R01639; MetaNetX MNXR105255.
- ATP + D-Gluconate → 6-Phospho-D-gluconate + ADP + H+ in the cytosol. Gluconokinase (EC 2.7.1.12), encoded by k141_58_147. Rhea 19433, 19434; KEGG R01737; MetaNetX MNXR100390.
- 6-Phospho-D-gluconate + H2O → D-Gluconate + Phosphate in the cytosol. Phosphogluconate phosphatase, encoded by k141_40_20.
- ATP + Coenzyme A + Phenylacetic acid → AMP + Phenylacetyl-CoA + Diphosphate in the cytosol. Phenylacetate-CoA ligase (EC 6.2.1.30), encoded by k141_20_36. Rhea 20956, 20957; KEGG R02539; MetaNetX MNXR102315.
- H2O + Phenylacetyl-CoA → Coenzyme A + H+ + Phenylacetic acid in the cytosol. Phenylacetyl-CoA thioesterase, no gene assigned.

Genes: k141_25_30, k141_33_234, k141_2_161, k141_25_24, k141_33_23, k141_67_38, k141_2_75, k141_40_20, k141_64_8, k141_67_63, k141_29_18, k141_62_203, k141_62_194, k141_62_202, k141_62_54, k141_62_67, k141_27_62, k141_27_61, k141_62_139, k141_62_274, k141_62_227, k141_2_208, k141_67_4, k141_67_5, k141_22_6, k141_39_22, k141_33_53, k141_58_76, k141_58_147, k141_2_107, k141_62_118, k141_2_170, k141_40_55, k141_58_116, k141_62_384, k141_20_46, k141_59_68, k141_59_69, k141_62_255, k141_33_22, k141_58_15, k141_29_14, k141_67_8, k141_20_53, k141_29_28, k141_40_104, k141_40_105, k141_25_29, k141_25_28, k141_29_26, k141_39_17, k141_39_18, k141_62_236, k141_62_235, k141_39_4, k141_51_32, k141_20_36, k141_2_106, k141_40_144, k141_40_61, k141_58_187, k141_58_22, k141_9_61, k141_20_95, k141_58_113, k141_22_40, k141_22_17, k141_33_21, k141_33_25, k141_29_27, k141_62_273, k141_20_122, k141_33_149, k141_62_51, k141_40_154